# Biosynthesis of amino acids - Crassaminicella indica
KEGG pathway cras01230
Organism: Crassaminicella indica (Prokaryotes > Bacteria > Clostridia > Crassaminicella)
Projected from a reference pathway through KEGG orthologs, so not all of it need apply to this organism.
Class: Pathway map

Lysine biosynthesis, DAP aminotransferase pathway, aspartate => lysine (module M00527, complete in this genome):
1) L-Aspartate => 4-Phospho-L-aspartate. ATP + L-Aspartate <=> ADP + 4-Phospho-L-aspartate (R00480, EC 2.7.2.4). Catalysed by aspartate kinase: KVH43_05845, dapG (KVH43_12185).
2) 4-Phospho-L-aspartate => L-Aspartate 4-semialdehyde. L-Aspartate 4-semialdehyde + Orthophosphate + NADP+ <=> 4-Phospho-L-aspartate + NADPH + H+ (R02291, EC 1.2.1.11). Catalysed by aspartate-semialdehyde dehydrogenase: KVH43_09335.
3) L-Aspartate 4-semialdehyde => (2S,4S)-4-Hydroxy-2,3,4,5-tetrahydrodipicolinate. L-Aspartate 4-semialdehyde + Pyruvate <=> (2S,4S)-4-Hydroxy-2,3,4,5-tetrahydrodipicolinate + H2O (R10147, EC 4.3.3.7). Catalysed by 4-hydroxy-tetrahydrodipicolinate synthase: dapA (KVH43_09330).
4) (2S,4S)-4-Hydroxy-2,3,4,5-tetrahydrodipicolinate => 2,3,4,5-Tetrahydrodipicolinate. 2,3,4,5-Tetrahydrodipicolinate + NAD+ + H2O <=> (2S,4S)-4-Hydroxy-2,3,4,5-tetrahydrodipicolinate + NADH + H+ (R04198, EC 1.17.1.8). Catalysed by 4-hydroxy-tetrahydrodipicolinate reductase: dapB (KVH43_09325). Alternatively: 2,3,4,5-Tetrahydrodipicolinate + NADP+ + H2O <=> (2S,4S)-4-Hydroxy-2,3,4,5-tetrahydrodipicolinate + NADPH + H+ (R04199, EC 1.17.1.8). Catalysed by 4-hydroxy-tetrahydrodipicolinate reductase: dapB.
5) 2,3,4,5-Tetrahydrodipicolinate => LL-2,6-Diaminoheptanedioate. LL-2,6-Diaminoheptanedioate + 2-Oxoglutarate <=> 2,3,4,5-Tetrahydrodipicolinate + L-Glutamate + H2O (R07613, EC 2.6.1.83). Catalysed by LL-diaminopimelate aminotransferase: KVH43_01310.
6) LL-2,6-Diaminoheptanedioate <=> meso-2,6-Diaminoheptanedioate (R02735, EC 5.1.1.7). Catalysed by diaminopimelate epimerase: dapF (KVH43_09315).
7) meso-2,6-Diaminoheptanedioate => L-Lysine. meso-2,6-Diaminoheptanedioate <=> L-Lysine + CO2 (R00451, EC 4.1.1.20). Catalysed by diaminopimelate decarboxylase: lysA (KVH43_09310).

Glycolysis, core module involving three-carbon compounds (module M00002, complete in this genome):
1) Glycerone phosphate <=> D-Glyceraldehyde 3-phosphate. D-Glyceraldehyde 3-phosphate <=> Glycerone phosphate (R01015, EC 5.3.1.1). Catalysed by triosephosphate isomerase (TIM): tpiA (KVH43_09965).
2) D-Glyceraldehyde 3-phosphate <=> 3-Phospho-D-glyceroyl phosphate. D-Glyceraldehyde 3-phosphate + Orthophosphate + NAD+ <=> 3-Phospho-D-glyceroyl phosphate + NADH + H+ (R01061, EC 1.2.1.12). Catalysed by glyceraldehyde 3-phosphate dehydrogenase (phosphorylating): gap (KVH43_09090), gap (KVH43_09955).
3) 3-Phospho-D-glyceroyl phosphate <=> 3-Phospho-D-glycerate. ATP + 3-Phospho-D-glycerate <=> ADP + 3-Phospho-D-glyceroyl phosphate (R01512, EC 2.7.2.3). Catalysed by phosphoglycerate kinase: KVH43_09960.
4) 3-Phospho-D-glycerate <=> 2-Phospho-D-glycerate. 2-Phospho-D-glycerate <=> 3-Phospho-D-glycerate (R01518, EC 5.4.2.12). Catalysed by 2,3-bisphosphoglycerate-independent phosphoglycerate mutase: gpmI (KVH43_02055); 2,3-bisphosphoglycerate-independent phosphoglycerate mutase: KVH43_02555.
5) 2-Phospho-D-glycerate <=> Phosphoenolpyruvate. 2-Phospho-D-glycerate <=> Phosphoenolpyruvate + H2O (R00658, EC 4.2.1.11). Catalysed by enolase 1/2/3: eno (KVH43_09970).
6) Phosphoenolpyruvate => Pyruvate. ATP + Pyruvate <=> ADP + Phosphoenolpyruvate (R00200, EC 2.7.1.40). Catalysed by pyruvate kinase: pyk (KVH43_01445), pyk (KVH43_04875).

Threonine biosynthesis, aspartate => homoserine => threonine (module M00018, complete in this genome):
1) L-Aspartate => 4-Phospho-L-aspartate. Reaction R00480 (KVH43_05845, dapG), as in step 1 of module M00527.
2) 4-Phospho-L-aspartate => L-Aspartate 4-semialdehyde. Reaction R02291 (KVH43_09335), as in step 2 of module M00527.
3) L-Aspartate 4-semialdehyde => L-Homoserine. L-Homoserine + NAD+ <=> L-Aspartate 4-semialdehyde + NADH + H+ (R01773, EC 1.1.1.3). Catalysed by homoserine dehydrogenase: KVH43_09845. Alternatively: L-Homoserine + NADP+ <=> L-Aspartate 4-semialdehyde + NADPH + H+ (R01775, EC 1.1.1.3). Catalysed by homoserine dehydrogenase: KVH43_09845.
4) L-Homoserine => O-Phospho-L-homoserine. ATP + L-Homoserine <=> ADP + O-Phospho-L-homoserine (R01771, EC 2.7.1.39). Catalysed by homoserine kinase: thrB (KVH43_06210).
5) O-Phospho-L-homoserine => L-Threonine. O-Phospho-L-homoserine + H2O <=> L-Threonine + Orthophosphate (R01466, EC 4.2.3.1). Catalysed by threonine synthase: thrC (KVH43_01355).

Cysteine biosynthesis, serine => cysteine (module M00021, complete in this genome):
1) L-Serine => O-Acetyl-L-serine. L-Serine + Acetyl-CoA <=> O-Acetyl-L-serine + CoA (R00586, EC 2.3.1.30). Catalysed by serine O-acetyltransferase: cysE (KVH43_06265).
2) O-Acetyl-L-serine + Hydrogen sulfide => L-Cysteine. O-Acetyl-L-serine + Hydrogen sulfide <=> L-Cysteine + Acetate (R00897, EC 2.5.1.47). Catalysed by cysteine synthase: cysK (KVH43_13105).

Valine/isoleucine biosynthesis, pyruvate => valine / 2-oxobutanoate => isoleucine (module M00019, partly present):
1) Pyruvate => (S)-2-Acetolactate. (S)-2-Acetolactate + CO2 <=> 2 Pyruvate (R00226, EC 2.2.1.6). Catalysed by acetolactate synthase I/II/III large subunit: ilvB (KVH43_08355).
2) (S)-2-Acetolactate <=> 3-Hydroxy-3-methyl-2-oxobutanoic acid (R05071, EC 1.1.1.86). Catalysed by ketol-acid reductoisomerase: ilvC (KVH43_08350).
3) 3-Hydroxy-3-methyl-2-oxobutanoic acid => (R)-2,3-Dihydroxy-3-methylbutanoate. (R)-2,3-Dihydroxy-3-methylbutanoate + NADP+ <=> 3-Hydroxy-3-methyl-2-oxobutanoic acid + NADPH + H+ (R04440, EC 1.1.1.86). Catalysed by ketol-acid reductoisomerase: ilvC.
- Alternative to steps 2-3: (S)-2-Acetolactate => (R)-2,3-Dihydroxy-3-methylbutanoate. (R)-2,3-Dihydroxy-3-methylbutanoate + NADP+ <=> (S)-2-Acetolactate + NADPH + H+ (R04439, EC 1.1.1.86). Catalysed by ketol-acid reductoisomerase: ilvC.
4) (R)-2,3-Dihydroxy-3-methylbutanoate => 3-Methyl-2-oxobutanoic acid. (R)-2,3-Dihydroxy-3-methylbutanoate <=> 3-Methyl-2-oxobutanoic acid + H2O (R04441, EC 4.2.1.9). Catalysed by dihydroxy-acid dehydratase: ilvD (KVH43_07840).
5) 3-Methyl-2-oxobutanoic acid <=> L-Valine. L-Valine + 2-Oxoglutarate <=> 3-Methyl-2-oxobutanoic acid + L-Glutamate (R01214, EC 2.6.1.42). Catalysed by branched-chain amino acid aminotransferase: KVH43_00120, KVH43_01590.
6) New starting compound: 2-Oxobutanoate => (S)-2-Aceto-2-hydroxybutanoate. Pyruvate + 2-Oxobutanoate <=> (S)-2-Aceto-2-hydroxybutanoate + CO2 (R08648, EC 2.2.1.6). Catalysed by acetolactate synthase I/II/III large subunit: ilvB.
7) (S)-2-Aceto-2-hydroxybutanoate <=> (R)-3-Hydroxy-3-methyl-2-oxopentanoate (R05069, EC 1.1.1.86). Catalysed by ketol-acid reductoisomerase: ilvC.
8) (R)-3-Hydroxy-3-methyl-2-oxopentanoate => (R)-2,3-Dihydroxy-3-methylpentanoate. (R)-2,3-Dihydroxy-3-methylpentanoate + NADP+ <=> (R)-3-Hydroxy-3-methyl-2-oxopentanoate + NADPH + H+ (R05068, EC 1.1.1.86). Catalysed by ketol-acid reductoisomerase: ilvC.
9) (R)-2,3-Dihydroxy-3-methylpentanoate => (S)-3-Methyl-2-oxopentanoic acid. (R)-2,3-Dihydroxy-3-methylpentanoate <=> (S)-3-Methyl-2-oxopentanoic acid + H2O (R05070, EC 4.2.1.9). Catalysed by dihydroxy-acid dehydratase: ilvD.
10) (S)-3-Methyl-2-oxopentanoic acid <=> L-Isoleucine. L-Isoleucine + 2-Oxoglutarate <=> (S)-3-Methyl-2-oxopentanoic acid + L-Glutamate (R02199, EC 2.6.1.42). Catalysed by branched-chain amino acid aminotransferase: KVH43_00120, KVH43_01590.

Shikimate pathway, phosphoenolpyruvate + erythrose-4P => chorismate (module M00022, partly present):
1) Phosphoenolpyruvate + D-Erythrose 4-phosphate => 2-Dehydro-3-deoxy-D-arabino-heptonate 7-phosphate. Phosphoenolpyruvate + D-Erythrose 4-phosphate + H2O <=> 2-Dehydro-3-deoxy-D-arabino-heptonate 7-phosphate + Orthophosphate (R01826, EC 2.5.1.54). Catalysed by 3-deoxy-7-phosphoheptulonate synthase: aroF (KVH43_05615).
2) 2-Dehydro-3-deoxy-D-arabino-heptonate 7-phosphate => 3-Dehydroquinate. 2-Dehydro-3-deoxy-D-arabino-heptonate 7-phosphate <=> 3-Dehydroquinate + Orthophosphate (R03083, EC 4.2.3.4). Catalysed by 3-dehydroquinate synthase: aroB (KVH43_09515).
3) 3-Dehydroquinate => 3-Dehydroshikimate. 3-Dehydroquinate <=> 3-Dehydroshikimate + H2O (R03084, EC 4.2.1.10). Catalysed by 3-dehydroquinate dehydratase II: aroQ (KVH43_09540).
4) 3-Dehydroshikimate => Shikimate. Reaction R02413. No gene is listed for this step.
5) Shikimate => Shikimate 3-phosphate. ATP + Shikimate <=> ADP + Shikimate 3-phosphate (R02412, EC 2.7.1.71). Catalysed by shikimate kinase: KVH43_09535.
6) Shikimate 3-phosphate => 5-O-(1-Carboxyvinyl)-3-phosphoshikimate. Phosphoenolpyruvate + Shikimate 3-phosphate <=> Orthophosphate + 5-O-(1-Carboxyvinyl)-3-phosphoshikimate (R03460, EC 2.5.1.19). Catalysed by 3-phosphoshikimate 1-carboxyvinyltransferase: aroA (KVH43_09520).
7) 5-O-(1-Carboxyvinyl)-3-phosphoshikimate => Chorismate. 5-O-(1-Carboxyvinyl)-3-phosphoshikimate <=> Chorismate + Orthophosphate (R01714, EC 4.2.3.5). Catalysed by chorismate synthase: aroC (KVH43_09525).

Pentose phosphate pathway, non-oxidative phase, fructose-6P => ribose-5P (module M00007, partly present):
1) D-Fructose 6-phosphate + D-Glyceraldehyde 3-phosphate <=> D-Erythrose 4-phosphate + D-Xylulose 5-phosphate (R01067, EC 2.2.1.1). Catalysed by transketolase: KVH43_07930, KVH43_07935.
2) D-Erythrose 4-phosphate + D-Fructose 6-phosphate <=> Sedoheptulose 7-phosphate + D-Glyceraldehyde 3-phosphate. Sedoheptulose 7-phosphate + D-Glyceraldehyde 3-phosphate <=> D-Erythrose 4-phosphate + D-Fructose 6-phosphate (R08575, EC 2.2.1.2). Catalysed by transaldolase: fsa (KVH43_03180).
3) Sedoheptulose 7-phosphate + D-Glyceraldehyde 3-phosphate <=> D-Ribose 5-phosphate + D-Xylulose 5-phosphate (R01641, EC 2.2.1.1). Catalysed by transketolase: KVH43_07930, KVH43_07935.
4) D-Xylulose 5-phosphate <=> D-Ribulose 5-phosphate. D-Ribulose 5-phosphate <=> D-Xylulose 5-phosphate (R01529, EC 5.1.3.1). Catalysed by ribulose-phosphate 3-epimerase: rpe (KVH43_10965).
5) D-Ribulose 5-phosphate <=> D-Ribose 5-phosphate. Reaction R01056. No gene is listed for this step.

Isoleucine biosynthesis, pyruvate => 2-oxobutanoate (module M00535, partly present):
1) Pyruvate => (R)-2-Methylmalate. Reaction R07399. No gene is listed for this step.
2) (R)-2-Methylmalate => 2-Methylmaleate. (R)-2-Methylmalate <=> 2-Methylmaleate + H2O (R03896, EC 4.2.1.35). Catalysed by 3-isopropylmalate/(R)-2-methylmalate dehydratase large subunit: leuC (KVH43_08365); 3-isopropylmalate/(R)-2-methylmalate dehydratase small subunit: leuD (KVH43_08370).
3) 2-Methylmaleate => D-erythro-3-Methylmalate. 2-Methylmaleate + H2O <=> D-erythro-3-Methylmalate (R03898, EC 4.2.1.35). Catalysed by 3-isopropylmalate/(R)-2-methylmalate dehydratase large subunit: leuC; 3-isopropylmalate/(R)-2-methylmalate dehydratase small subunit: leuD.
4) D-erythro-3-Methylmalate => 2-Oxobutanoate. 2-Oxobutanoate + CO2 + NADH + H+ <=> D-erythro-3-Methylmalate + NAD+ (R00994, EC 1.1.1.85). Catalysed by 3-isopropylmalate dehydrogenase: leuB (KVH43_08375).

Cysteine biosynthesis, methionine => cysteine (module M00609, partly present):
1) L-Methionine => S-Adenosyl-L-methionine. Orthophosphate + Diphosphate + S-Adenosyl-L-methionine <=> ATP + L-Methionine + H2O (R00177, EC 2.5.1.6). Catalysed by S-adenosylmethionine synthetase: metK (KVH43_07045).
2) S-Adenosyl-L-methionine => S-Adenosyl-L-homocysteine. Reaction R10404. No gene is listed for this step.
3) S-Adenosyl-L-homocysteine => S-Ribosyl-L-homocysteine. S-Adenosyl-L-homocysteine + H2O <=> S-Ribosyl-L-homocysteine + Adenine (R00194, EC 3.2.2.9). Catalysed by adenosylhomocysteine nucleosidase: KVH43_10860.
4) S-Ribosyl-L-homocysteine => L-Homocysteine. S-Ribosyl-L-homocysteine <=> (S)-4,5-Dihydroxypentane-2,3-dione + L-Homocysteine (R01291, EC 4.4.1.21). Catalysed by S-ribosylhomocysteine lyase: KVH43_01695.
5) L-Homocysteine => L-Cystathionine. Reaction R10305. No gene is listed for this step.
6) L-Cystathionine => L-Cysteine. Reaction R01001. No gene is listed for this step.

Serine biosynthesis, glycerate-3P => serine (module M00020, partly present):
1) 3-Phospho-D-glycerate <=> 3-Phosphonooxypyruvate. 3-Phospho-D-glycerate + NAD+ <=> 3-Phosphonooxypyruvate + NADH + H+ (R01513, EC 1.1.1.95). Catalysed by D-3-phosphoglycerate dehydrogenase / 2-oxoglutarate reductase: serA (KVH43_05160).
2) 3-Phosphonooxypyruvate <=> O-Phospho-L-serine. Reaction R04173. No gene is listed for this step.
3) O-Phospho-L-serine => L-Serine. O-Phospho-L-serine + H2O <=> L-Serine + Orthophosphate (R00582, EC 3.1.3.3). Catalysed by phosphoserine phosphatase: KVH43_11965.

Formaldehyde assimilation, ribulose monophosphate pathway (module M00345, partly present):
1) D-Ribulose 5-phosphate + Formaldehyde <=> D-arabino-Hex-3-ulose 6-phosphate. Reaction R05338. No gene is listed for this step.
2) D-arabino-Hex-3-ulose 6-phosphate <=> D-Fructose 6-phosphate. Reaction R05339. No gene is listed for this step.
3) D-Fructose 6-phosphate <=> D-Fructose 1,6-bisphosphate. ATP + D-Fructose 6-phosphate <=> ADP + D-Fructose 1,6-bisphosphate (R00756, EC 2.7.1.11). Catalysed by 6-phosphofructokinase 1: pfkA (KVH43_06865), pfkA (KVH43_08070).
4) D-Fructose 1,6-bisphosphate <=> D-Glyceraldehyde 3-phosphate. D-Fructose 1,6-bisphosphate <=> Glycerone phosphate + D-Glyceraldehyde 3-phosphate (R01068, EC 4.1.2.13). Catalysed by fructose-bisphosphate aldolase, class II: KVH43_08065.

Further reactions:
- 2,3,4,5-Tetrahydrodipicolinate => N-Succinyl-2-L-amino-6-oxoheptanedioate. Succinyl-CoA + 2,3,4,5-Tetrahydrodipicolinate + H2O <=> CoA + N-Succinyl-2-L-amino-6-oxoheptanedioate (R04365, EC 2.3.1.117). Catalysed by 2,3,4,5-tetrahydropyridine-2,6-dicarboxylate N-succinyltransferase: dapD (KVH43_09320).
- (S)-1-Pyrroline-5-carboxylate => L-Proline. L-Proline + NADP+ <=> (S)-1-Pyrroline-5-carboxylate + NADPH + H+ (R01251, EC 1.5.1.2). Catalysed by pyrroline-5-carboxylate reductase: proC (KVH43_07800).
- Chorismate <=> Prephenate (R01715, EC 5.4.99.5). Catalysed by chorismate mutase: KVH43_06205.
- Phenylpyruvate => L-Phenylalanine. L-Phenylalanine + 2-Oxoglutarate <=> Phenylpyruvate + L-Glutamate (R00694, EC 2.6.1.1). Catalysed by aspartate aminotransferase: KVH43_02710, KVH43_07500, KVH43_09820.
- 3-(4-Hydroxyphenyl)pyruvate => L-Tyrosine. L-Tyrosine + 2-Oxoglutarate <=> 3-(4-Hydroxyphenyl)pyruvate + L-Glutamate (R00734, EC 2.6.1.1). Catalysed by aspartate aminotransferase: KVH43_02710, KVH43_07500, KVH43_09820.
- D-Ribose 5-phosphate => 5-Phospho-alpha-D-ribose 1-diphosphate. ATP + D-Ribose 5-phosphate <=> AMP + 5-Phospho-alpha-D-ribose 1-diphosphate (R01049, EC 2.7.6.1). Catalysed by ribose-phosphate pyrophosphokinase: KVH43_05895.
- Pyruvate => Oxaloacetate. ATP + Pyruvate + HCO3- <=> ADP + Orthophosphate + Oxaloacetate (R00344, EC 6.4.1.1). Catalysed by pyruvate carboxylase: KVH43_08415.
- 3-Methyl-2-oxobutanoic acid => alpha-Isopropylmalate. alpha-Isopropylmalate + CoA <=> Acetyl-CoA + 3-Methyl-2-oxobutanoic acid + H2O (R01213, EC 2.3.3.13). Catalysed by 2-isopropylmalate synthase: KVH43_05325, cimA (KVH43_08360).
- alpha-Isopropylmalate => (2R,3S)-3-Isopropylmalate. (2R,3S)-3-Isopropylmalate <=> alpha-Isopropylmalate (R10170, EC 4.2.1.33). Catalysed by 3-isopropylmalate/(R)-2-methylmalate dehydratase large subunit: leuC; 3-isopropylmalate/(R)-2-methylmalate dehydratase small subunit: leuD.
- (2R,3S)-3-Isopropylmalate => 4-Methyl-2-oxopentanoate. (2R,3S)-3-Isopropylmalate + NAD+ <=> 4-Methyl-2-oxopentanoate + CO2 + NADH + H+ (R10052, EC 1.1.1.85). Catalysed by 3-isopropylmalate dehydrogenase: leuB.
- L-Aspartate <=> Oxaloacetate. L-Aspartate + 2-Oxoglutarate <=> Oxaloacetate + L-Glutamate (R00355, EC 2.6.1.1). Catalysed by aspartate aminotransferase: KVH43_02710, KVH43_07500, KVH43_09820.
- L-Aspartate => L-Asparagine. ATP + L-Aspartate + Ammonia <=> AMP + Diphosphate + L-Asparagine (R00483, EC 6.3.1.1). Catalysed by aspartate--ammonia ligase: asnA (KVH43_08530).
- L-Glutamate => L-Glutamine. ATP + L-Glutamate + Ammonia <=> ADP + Orthophosphate + L-Glutamine (R00253, EC 6.3.1.2). Catalysed by glutamine synthetase: KVH43_01105, glnA (KVH43_01305).
- L-Glutamine => L-Glutamate. 2 L-Glutamate + NADP+ <=> L-Glutamine + 2-Oxoglutarate + NADPH + H+ (R00114, EC 1.4.1.13). Catalysed by glutamate synthase (NADPH) small chain: KVH43_02105.
- Glycine <=> L-Serine. 5,10-Methylenetetrahydrofolate + Glycine + H2O <=> Tetrahydrofolate + L-Serine (R00945, EC 2.1.2.1). Catalysed by glycine hydroxymethyltransferase: KVH43_11390.
- L-Serine => Pyruvate. L-Serine <=> Pyruvate + Ammonia (R00220, EC 4.3.1.17). Catalysed by L-serine dehydratase: sdaAB (KVH43_11195), sdaAA (KVH43_11200).
- (S)-1-Pyrroline-5-carboxylate => L-Proline. L-Proline + NAD+ <=> (S)-1-Pyrroline-5-carboxylate + NADH + H+ (R01248, EC 1.5.1.2). Catalysed by pyrroline-5-carboxylate reductase: proC.
- O-Phospho-L-serine => L-Cysteine. O-Phospho-L-serine + Hydrogen sulfide <=> L-Cysteine + Orthophosphate (R07274, EC 2.5.1.47). Catalysed by cysteine synthase: cysK.
- L-Leucine <=> 4-Methyl-2-oxopentanoate. L-Leucine + 2-Oxoglutarate <=> 4-Methyl-2-oxopentanoate + L-Glutamate (R01090, EC 2.6.1.42). Catalysed by branched-chain amino acid aminotransferase: KVH43_00120, KVH43_01590.

Modules complete in this genome:
- Lysine biosynthesis, DAP aminotransferase pathway, aspartate => lysine (M00527)
- Cysteine biosynthesis, serine => cysteine (M00021)
- Glycolysis, core module involving three-carbon compounds (M00002)
- PRPP biosynthesis, ribose-5P => PRPP (M00005)
- Threonine biosynthesis, aspartate => homoserine => threonine (M00018)
- Leucine biosynthesis, 2-oxoisovalerate => 2-oxoisocaproate (M00432)
